One subsystem of Path2Models BMID000000140886, a genome-scale metabolic model of Salmonella typhimurium (strain D23580): 44 reactions and 101 genes.
The model assigns no subsystems; reactions are grouped by the KEGG pathway of their KEGG reaction, so a group may be only a fragment of its pathway. Arrows are two-way because the pipeline did not curate directions.

1. Acetyl-CoA:acetyl-CoA C-acetyltransferase, EC 2.3.1.16, 2.3.1.9
   CoA + acetoacetyl-CoA(4-) ⇌ 2 acetyl-CoA(4-)  (intracellular)
   Genes: STMMW_29811
   KEGG R00238

2. acetyl-CoA:enzyme N6-(dihydrolipoyl)lysine S-acetyltransferase, EC 2.3.1.12
   dihydrolipoylprotein + acetyl-CoA(4-) ⇌ CoA + [Dihydrolipoyllysine-residue acetyltransferase] S-acetyldihydrolipoyllysine  (intracellular)
   Genes: STMMW_01591 or STMMW_01581 or STMMW_01601
   KEGG R02569

3. R03270, EC 1.2.4.1
   H(+) + [Dihydrolipoyllysine-residue acetyltransferase] S-acetyldihydrolipoyllysine + Thiamine diphosphate ⇌ 2-Hydroxyethyl-ThPP + Enzyme N6-(lipoyl)lysine  (intracellular)
   Genes: STMMW_01581 or STMMW_01591 or STMMW_01601
   KEGG R03270

4. pyruvate:thiamin diphosphate acetaldehydetransferase (decarboxylating), EC 1.2.4.1, 2.2.1.6, 4.1.1.1
   H(+) + H(+) + pyruvate + Thiamine diphosphate ⇌ CO(2) + 2-Hydroxyethyl-ThPP  (intracellular)
   Genes: STMMW_01581 or STMMW_01221 or STMMW_01231 or STMMW_37841 or STMMW_37851 or STMMW_38761 or STMMW_38771 or STMMW_01591 or STMMW_01601 or MetaCyc_GH9O_188_MONOMER or MetaCyc_GH9O_2586_MONOMER
   KEGG R00014

5. ATP:oxaloacetate carboxy-lyase (transphosphorylating;phosphoenolpyruvate-forming), EC 4.1.1.49
   CO(2) + ADP + phosphoenolpyruvate ⇌ ATP + oxaloacetate  (intracellular)
   Genes: STMMW_34901 or STMMW_40841 or MetaCyc_GH9O_4345_MONOMER or MetaCyc_GH9O_5094_MONOMER
   KEGG R00341

6. (S)-malate:NAD+ oxidoreductase, EC 1.1.1.299, 1.1.1.37, 1.1.1.38
   H(+) + NADH(2-) + oxaloacetate ⇌ NAD(+) + (S)-malate  (intracellular)
   Genes: STMMW_33571
   KEGG R00342

7. (S)-malate hydro-lyase (fumarate-forming), EC 4.2.1.2
   H2O + fumarate(2-) ⇌ (S)-malate  (intracellular)
   Genes: STMMW_08131 or STMMW_08141 or STMMW_14691 or STMMW_14701 or STMMW_42511 or MetaCyc_GH9O_1847_MONOMER or MetaCyc_GH9O_2758_MONOMER
   KEGG R01082

8. (S)-malate:NAD+ oxidoreductase (decarboxylating), EC 1.1.1.38, 1.1.1.39, 1.1.1.40, 4.1.1.3
   NAD(+) + (S)-malate ⇌ NADH(2-) + CO(2) + pyruvate  (intracellular)
   Genes: STMMW_15611 or STMMW_24911 or MetaCyc_GH9O_479_MONOMER or MetaCyc_GH9O_1730_MONOMER or MetaCyc_GH9O_4175_MONOMER
   KEGG R00214

9. phosphate:oxaloacetate carboxy-lyase (adding phosphate;phosphoenolpyruvate-forming), EC 4.1.1.31
   H(+) + oxaloacetate + phosphate ⇌ CO(2) + H2O + phosphoenolpyruvate  (intracellular)
   Genes: STMMW_40841 or STMMW_34901
   KEGG R00345

10. oxaloacetate carboxy-lyase (pyruvate-forming), EC 1.1.1.38, 1.1.1.40, 4.1.1.-, 4.1.1.3
   H(+) + oxaloacetate ⇌ CO(2) + pyruvate  (intracellular)
   Genes: STMMW_00551 or STMMW_00561 or STMMW_00571 or STMMW_08181 or STMMW_08191 or STMMW_08201 or STMMW_33501 or STMMW_33511 or MetaCyc_GH9O_65_MONOMER or MetaCyc_GH9O_66_MONOMER or MetaCyc_GH9O_2752_MONOMER or MetaCyc_GH9O_2753_MONOMER or MetaCyc_GH9O_4168_MONOMER or MetaCyc_GH9O_4169_MONOMER
   KEGG R00217, R00219

11. (S)-Malate:NADP+ oxidoreductase(oxaloacetate-decarboxylating), EC 1.1.1.38, 1.1.1.39, 1.1.1.40, 4.1.1.3
   CO(2) + pyruvate + NADPH ⇌ NADP(+) + (S)-malate  (intracellular)
   Genes: STMMW_24911 or MetaCyc_GH9O_479_MONOMER or MetaCyc_GH9O_1730_MONOMER or MetaCyc_GH9O_4175_MONOMER
   KEGG R00216

12. acetyl-CoA:glyoxylate C-acetyltransferase (thioester-hydrolysing, carboxymethyl-forming), EC 2.3.3.9, 4.1.3.2
   H2O + acetyl-CoA(4-) + glyoxylate ⇌ H(+) + CoA + (S)-malate  (intracellular)
   Genes: STMMW_41321 or MetaCyc_GH9O_5165_MONOMER
   KEGG R00472

13. (S)-Lactate:oxaloacetate oxidoreductase, EC 1.1.99.7
   pyruvate + (S)-malate ⇌ (S)-lactate + oxaloacetate  (intracellular)
   Genes: STMMW_36821
   KEGG R01447

14. (S)-Lactate:ferricytochrome-c 2-oxidoreductase, EC 1.1.2.3
   2 H(+) + pyruvate + 2 ferrocytochrome c ⇌ (S)-lactate + 2 ferricytochrome c  (intracellular)
   Genes: STMMW_36821
   KEGG R00196

15. (S)-Lactate:NAD+ oxidoreductase, EC 1.1.1.27
   H(+) + NADH(2-) + pyruvate ⇌ (S)-lactate + NAD(+)  (intracellular)
   Genes: STMMW_36821 or MetaCyc_GH9O_4579_MONOMER
   KEGG R00703

16. (S)-lactaldehyde:NAD+ oxidoreductase, EC 1.2.1.-, 1.2.1.21, 1.2.1.22
   H2O + (S)-lactaldehyde + NAD(+) ⇌ 2 H(+) + NADH(2-) + (S)-lactate  (intracellular)
   Genes: MetaCyc_GH9O_3459_MONOMER
   KEGG R01446

17. enzyme N6-(dihydrolipoyl)lysine:NAD+ oxidoreductase, EC 1.8.1.4
   H(+) + NADH(2-) + Enzyme N6-(lipoyl)lysine ⇌ dihydrolipoylprotein + NAD(+)  (intracellular)
   Genes: STMMW_01601 or STMMW_07931 or STMMW_07941 or STMMW_01581 or STMMW_01591
   KEGG R07618

18. acetaldehyde:NAD+ oxidoreductase (CoA-acetylating), EC 1.2.1.10
   H(+) + NADH(2-) + acetyl-CoA(4-) ⇌ CoA + acetaldehyde + NAD(+)  (intracellular)
   Genes: STMMW_17441 or STMMW_24821 or MetaCyc_GH9O_1491_MONOMER
   KEGG R00228

19. Acetaldehyde:NAD+ oxidoreductase, EC 1.17.1.4, 1.2.1.18, 1.2.1.19, 1.2.1.21, 1.2.1.22, 1.2.1.24, 1.2.1.28, 1.2.1.3, 1.2.1.31, 1.2.1.32, 1.2.1.36, 1.2.1.39, 1.2.1.41, 1.2.1.46, 1.2.1.47, 1.2.1.48, 1.2.1.5, 1.2.1.69, 1.2.1.8, 1.5.1.12
   H2O + acetaldehyde + NAD(+) ⇌ 2 H(+) + NADH(2-) + acetate  (intracellular)
   KEGG R00710

20. ATP:acetate phosphotransferase, EC 2.7.2.1, 2.7.2.15
   acetyl phosphate(2-) + ADP ⇌ acetate + ATP  (intracellular)
   Genes: STMMW_20871 or STMMW_23591 or MetaCyc_GH9O_635_MONOMER or MetaCyc_GH9O_4035_MONOMER
   KEGG R00315

21. pyruvate:ubiquinone oxidoreductase, EC 1.2.5.1
   H2O + pyruvate + Ubiquinone ⇌ CO(2) + acetate + Ubiquinol  (intracellular)
   Genes: STMMW_09481
   KEGG R03145

22. ATP:acetate adenylyltransferase, EC 6.2.1.1
   H(+) + acetate + ATP ⇌ diphosphate(3-) + acetyl AMP  (intracellular)
   Genes: STMMW_42261
   KEGG R00316

23. acetyl adenylate:CoA acetyltransferase, EC 6.2.1.1
   H(+) + AMP + acetyl-CoA(4-) ⇌ CoA + acetyl AMP  (intracellular)
   Genes: STMMW_42261
   KEGG R00236

24. diphosphate:acetate phosphotransferase, EC 2.7.2.12
   acetyl phosphate(2-) + phosphate ⇌ diphosphate(3-) + acetate  (intracellular)
   Genes: STMMW_20871 or STMMW_23591
   KEGG R00320

25. Acetyl phosphate phosphohydrolase, EC 3.6.1.7
   H2O + acetyl phosphate(2-) ⇌ H(+) + acetate + phosphate  (intracellular)
   Genes: STMMW_10961
   KEGG R00317

26. Acetate:CoA ligase (ADP-forming), EC 6.2.1.13
   CoA + acetate + ATP ⇌ acetyl-CoA(4-) + ADP + phosphate  (intracellular)
   Genes: STMMW_42261 or MetaCyc_GH9O_5259_MONOMER
   KEGG R00229

27. acetyl-CoA:3-methyl-2-oxobutanoate C-acetyltransferase (thioester-hydrolysing, carboxymethyl-forming), EC 2.3.3.13, 4.1.3.12
   H2O + acetyl-CoA(4-) + 3-methyl-2-oxobutanoate ⇌ H(+) + CoA + (2S)-2-isopropylmalate(2-)  (intracellular)
   Genes: STMMW_01191 or MetaCyc_GH9O_142_MONOMER
   KEGG R01213

28. acetyl-CoA:phosphate acetyltransferase, EC 2.3.1.8
   CoA + acetyl phosphate(2-) ⇌ acetyl-CoA(4-) + phosphate  (intracellular)
   Genes: STMMW_23601 or STMMW_24851 or MetaCyc_GH9O_484_MONOMER or MetaCyc_GH9O_634_MONOMER
   KEGG R00230

29. Acetyl-CoA:formate C-acetyltransferase, EC 1.97.1.4, 2.3.1.54
   CoA + pyruvate ⇌ acetyl-CoA(4-) + formate  (intracellular)
   Genes: STMMW_08941 or STMMW_09841 or STMMW_32411 or STMMW_40791 or STMMW_01581 or STMMW_01591 or STMMW_01601 or MetaCyc_GH9O_5087_MONOMER
   KEGG R00212

30. Acetyl-CoA:carbon-dioxide ligase (ADP-forming), EC 6.4.1.2
   H(+) + malonyl-CoA(5-) + ADP + phosphate ⇌ acetyl-CoA(4-) + ATP + bicarbonate  (intracellular)
   Genes: STMMW_02381 or STMMW_23881 or STMMW_33771 or STMMW_33781
   KEGG R00742

31. Pyruvate:carbon-dioxide ligase (ADP-forming), EC 6.4.1.1
   pyruvate + ATP + bicarbonate ⇌ H(+) + oxaloacetate + ADP + phosphate  (intracellular)
   Genes: STMMW_00551 or STMMW_00561 or STMMW_00571 or STMMW_08181 or STMMW_08191 or STMMW_08201 or STMMW_33501 or STMMW_33511
   KEGG R00344

32. GTP:oxaloacetate carboxy-lyase (adding GTP;phosphoenolpyruvate-forming), EC 4.1.1.32
   H(+) + oxaloacetate + GTP ⇌ CO(2) + GDP(2-) + phosphoenolpyruvate  (intracellular)
   Genes: STMMW_34901 or STMMW_40841 or MetaCyc_GH9O_4345_MONOMER or MetaCyc_GH9O_5094_MONOMER
   KEGG R00431

33. pyruvate:ferredoxin 2-oxidoreductase (CoA-acetylating), EC 1.2.7.-, 1.2.7.1
   H(+) + CO(2) + reduced ferredoxin + acetyl-CoA(4-) ⇌ CoA + oxidized ferredoxin + pyruvate  (intracellular)
   Genes: STMMW_01581 or STMMW_01591 or STMMW_01601 or STMMW_08941 or STMMW_09841 or STMMW_32411 or STMMW_40791 or STMMW_16461
   KEGG R01196

34. ATP:pyruvate 2-O-phosphotransferase, EC 2.7.1.40
   pyruvate + ATP ⇌ H(+) + ADP + phosphoenolpyruvate  (intracellular)
   Genes: STMMW_13831 or STMMW_18691 or STMMW_25431 or STMMW_13561 or MetaCyc_GH9O_1276_MONOMER or MetaCyc_GH9O_1948_MONOMER
   KEGG R00200

35. ATP:pyruvate,water phosphotransferase, EC 2.7.9.2
   H2O + pyruvate + ATP ⇌ 2 H(+) + AMP + phosphoenolpyruvate + phosphate  (intracellular)
   Genes: STMMW_13561 or STMMW_13831 or STMMW_18691 or MetaCyc_GH9O_1982_MONOMER
   KEGG R00199

36. NTP:pyruvate O2-phosphotransferase, EC 2.7.1.40
   pyruvate + ribonucleoside triphosphate ⇌ ribonucleoside diphosphate + phosphoenolpyruvate  (intracellular)
   Genes: STMMW_13831 or STMMW_18691 or STMMW_13561
   KEGG R02320

37. ITP:oxaloacetate carboxy-lyase (adding ITP; phosphoenolpyruvate-forming), EC 4.1.1.32, 4.1.1.49
   H(+) + CO(2) + phosphoenolpyruvate + IDP ⇌ ITP(3-) + oxaloacetate  (intracellular)
   Genes: STMMW_34901 or STMMW_40841
   KEGG R00726

38. (S)-malate:NADP+ oxidoreductase, EC 1.1.1.299, 1.1.1.82
   H(+) + oxaloacetate + NADPH ⇌ NADP(+) + (S)-malate  (intracellular)
   Genes: STMMW_33571 or MetaCyc_GH9O_1730_MONOMER or MetaCyc_GH9O_4175_MONOMER
   KEGG R00343

39. diphosphate:oxaloacetate carboxy-lyase (transphosphorylating;phosphoenolpyruvate-forming), EC 4.1.1.38
   CO(2) + phosphoenolpyruvate + phosphate ⇌ diphosphate(3-) + oxaloacetate  (intracellular)
   Genes: MetaCyc_GH9O_4345_MONOMER or MetaCyc_GH9O_5094_MONOMER
   KEGG R00346

40. (R)-Lactate:NAD+ oxidoreductase, EC 1.1.1.28
   H(+) + NADH(2-) + pyruvate ⇌ (R)-lactate + NAD(+)  (intracellular)
   Genes: STMMW_16421 or STMMW_21991 or MetaCyc_GH9O_850_MONOMER or MetaCyc_GH9O_1622_MONOMER
   KEGG R00704

41. (R)-S-Lactoylglutathione hydrolase, EC 3.1.2.6
   H(+) + (R)-lactate + glutathione ⇌ (R)-S-lactoylglutathionate(1-) + H2O  (intracellular)
   Genes: STMMW_02601 or MetaCyc_GH9O_3345_MONOMER
   KEGG R01736

42. (R)-S-Lactoylglutathione methylglyoxal-lyase (isomerizing), EC 4.4.1.5
   methylglyoxal + glutathione ⇌ (R)-S-lactoylglutathionate(1-)  (intracellular)
   Genes: STMMW_14381 or MetaCyc_GH9O_1883_MONOMER
   KEGG R02530

43. (R)-Lactaldehyde:NAD+ oxidoreductase, EC 1.1.1.21, 1.1.1.78, 1.1.1.79
   H(+) + NADH(2-) + methylglyoxal ⇌ NAD(+) + (R)-lactaldehyde  (intracellular)
   Genes: STMMW_11431
   KEGG R02527

44. Succinate:ubiquinone oxidoreductase, EC 1.3.5.1
   succinate(2-) + Ubiquinone ⇌ Ubiquinol + fumarate(2-)  (intracellular)
   Genes: STMMW_07891 or STMMW_07901 or STMMW_07911 or STMMW_07921 or STMMW_42881 or STMMW_42891 or STMMW_42901 or STMMW_42911
   KEGG R02164

Genes: STMMW_01581, STMMW_01221, STMMW_01231, STMMW_37841, STMMW_37851, STMMW_38761, STMMW_38771, STMMW_01591, STMMW_01601, MetaCyc_GH9O_188_MONOMER, MetaCyc_GH9O_2586_MONOMER, STMMW_13831, STMMW_18691, STMMW_25431, STMMW_13561, MetaCyc_GH9O_1276_MONOMER, MetaCyc_GH9O_1948_MONOMER, STMMW_07931, STMMW_07941, STMMW_34901, STMMW_40841, MetaCyc_GH9O_4345_MONOMER, MetaCyc_GH9O_5094_MONOMER, STMMW_08131, STMMW_08141, STMMW_14691, STMMW_14701, STMMW_42511, MetaCyc_GH9O_1847_MONOMER, MetaCyc_GH9O_2758_MONOMER, STMMW_33571, STMMW_29811, STMMW_01191, MetaCyc_GH9O_142_MONOMER, STMMW_17441, STMMW_24821, MetaCyc_GH9O_1491_MONOMER, STMMW_23601, STMMW_24851, MetaCyc_GH9O_484_MONOMER, MetaCyc_GH9O_634_MONOMER, STMMW_20871, STMMW_23591, MetaCyc_GH9O_635_MONOMER, MetaCyc_GH9O_4035_MONOMER, MetaCyc_GH9O_1982_MONOMER, STMMW_14381, MetaCyc_GH9O_1883_MONOMER, STMMW_16421, STMMW_21991, MetaCyc_GH9O_850_MONOMER, MetaCyc_GH9O_1622_MONOMER, STMMW_02601, MetaCyc_GH9O_3345_MONOMER, STMMW_00551, STMMW_00561, STMMW_00571, STMMW_08181, STMMW_08191, STMMW_08201, STMMW_33501, STMMW_33511, MetaCyc_GH9O_65_MONOMER, MetaCyc_GH9O_66_MONOMER, MetaCyc_GH9O_2752_MONOMER, MetaCyc_GH9O_2753_MONOMER, MetaCyc_GH9O_4168_MONOMER, MetaCyc_GH9O_4169_MONOMER, STMMW_15611, STMMW_24911, MetaCyc_GH9O_479_MONOMER, MetaCyc_GH9O_1730_MONOMER, MetaCyc_GH9O_4175_MONOMER, STMMW_08941, STMMW_09841, STMMW_32411, STMMW_40791, MetaCyc_GH9O_5087_MONOMER, STMMW_41321, MetaCyc_GH9O_5165_MONOMER, STMMW_36821, STMMW_09481, STMMW_42261, STMMW_02381, STMMW_23881, STMMW_33771, STMMW_33781, STMMW_11431, STMMW_10961, MetaCyc_GH9O_4579_MONOMER, STMMW_16461, MetaCyc_GH9O_5259_MONOMER, STMMW_07891, STMMW_07901, STMMW_07911, STMMW_07921, STMMW_42881, STMMW_42891, STMMW_42901, STMMW_42911, MetaCyc_GH9O_3459_MONOMER

Subsystem: Pyruvate metabolism